One subsystem of bin7.fa_assembly.RAST.mdl (vicru93/Community-scale-metabolic-modelling-in-AD), a genome-scale metabolic model of an organism or community that the file does not name: 3 reactions and 5 genes.
The model file names no subsystems; reactions are grouped by the subsystem or pathway that their identifiers have in BiGG, VMH, KEGG or MetaCyc, so a group may be only a fragment of its pathway.

reaction | equation | compartment | EC | gene rule | PMID
NADH dehydrogenase (menaquinone-8 & 0 protons) | NADH + H+ + Menaquinone 8 => NAD + Menaquinol 8 | cytosol | 1.6.5.3 | bin7.fa_assembly.RAST.CDS.2971 and bin7.fa_assembly.RAST.CDS.580_mRNA and bin7.fa_assembly.RAST.CDS.580 | -
quinone reductase | NADH + H+ + 2-Demethylmenaquinone 8 => NAD + 2-Demethylmenaquinol 8 | cytosol | 1.6.5.3, 1.6.5.2 | bin7.fa_assembly.RAST.CDS.2971 and bin7.fa_assembly.RAST.CDS.580_mRNA and bin7.fa_assembly.RAST.CDS.580 | -
NAD(P) transhydrogenase (periplasm) | NADH [cytosol] + NADP [cytosol] + 2 H+ [extracellular space] => NAD [cytosol] + NADPH [cytosol] + 2 H+ [cytosol] | several | 1.6.1.1 | bin7.fa_assembly.RAST.CDS.1927 and bin7.fa_assembly.RAST.CDS.1927_mRNA | -

Genes: bin7.fa_assembly.RAST.CDS.2971, bin7.fa_assembly.RAST.CDS.580_mRNA, bin7.fa_assembly.RAST.CDS.580, bin7.fa_assembly.RAST.CDS.1927, bin7.fa_assembly.RAST.CDS.1927_mRNA

Subsystem: Oxidative Phosphorylation